KBase model GCF_000217675.1: Exchange and demand reactions
Organism: Vibrio anguillarum 775
122 reactions.

Boundary reactions, extracellular space, leaves the system: Gly-Gln; L-Serine; Menaquinone 8; Amylotriose; BET; Gly-Cys; L-Aspartate; D-Mannitol; D-mannose-6-phosphate; L-methionine R-oxide; Deoxyguanosine; Gly-Met; Taurine; Thymidine; Spermidine; Maltohexaose; Inosine; gly-asp-L; Vitamin B12; N-Acetyl-D-glucosamine; Deoxycytidine; Gly-Phe; Ornithine; Thyminose; Glycerol-3-phosphate; Thiamin; D-Methionine; Phenylpropanoate; Sorbitol; Hg2+; Sucrose; Maltose; 2-Demethylmenaquinol 8; Ala-His; Adenosine; Uracil; Ursin; Uridine; Cys-Gly; H2S2O3; Menaquinol 8; L-Valine; Ala-Gln; Cd2+; Cbl; L-alanylglycine; Ala-Leu; L-Methionine S-oxide; L-Glutamate; GLUM; L-Histidine; L-Arabinose; Pb; L-Methionine; CO2; Succinate; Vitamin B12r; L-Arginine; Gly-Tyr; Galactose; (R)-3-Hydroxybutanoate; ala-L-asp-L; Gly-Leu; ala-L-glu-L; L-Lysine; Nitrate; gly-glu-L; Cytidine; Deoxyadenosine; met-L-ala-L; ocdca; L-Tyrosine; Deoxyinosine; Palmitate; L-Leucine; L-Fucose 1-phosphate; 4-Hydroxy-benzylalcohol; D-Ribose; gly-pro-L; Myristic acid; Glycerol; PPi; Putrescine; TRHL; L-Proline; Deoxyuridine; Glycine; Salicin; L-Isoleucine; Dulcose; D-Mannose; L-Lactate; XAN; HYXN; Choline; Formate; ala-L-Thr-L; gly-asn-L; D-glucose-6-phosphate; D-Fructose; 2-Demethylmenaquinone 8.
Boundary reactions, extracellular space, both ways: Fe2+; Ca2+; O2; H+; Sulfate; Mn2+; Cl-; fe3; K+; Co2+; Phosphate; Cu2+; Zn2+; Mg; D-Glucose; NH3; Na+; H2O.
Boundary reactions, cytosol, leaves the system: Biomass; glycogen(n-1); S-Adenosyl-4-methylthio-2-oxobutanoate.